Taurine and hypotaurine metabolism in Bacillus megaterium WSH-002
Subsystem of Path2Models BMID000000142083, a genome-scale metabolic model of Bacillus megaterium WSH-002. It holds 7 reactions and 18 genes.
The model assigns no subsystems; reactions are grouped by the KEGG pathway of their KEGG reaction, so a group may be only a fragment of its pathway. Arrows are two-way because the pipeline did not curate directions.

- H2O + L-alanine zwitterion + NAD(+) <-> H(+) + NADH(2-) + NH4(+) + pyruvate in the intracellular. L-Alanine:NAD+ oxidoreductase (deaminating) (EC 1.4.1.1), encoded by BMWSH_0066 or BMWSH_0462.
- H2O + NAD(+) + L-glutamate <-> H(+) + NADH(2-) + NH4(+) + 2-oxoglutarate in the intracellular. L-glutamate:NAD+ oxidoreductase (deaminating) (EC 1.4.1.2, 1.4.1.3, 1.4.1.4), encoded by BMWSH_0878 or BMWSH_2782 or BMWSH_0810 or BMWSH_3161 or BMWSH_3162 or BMWSH_3833.
- CoA + acetyl phosphate(2-) <-> acetyl-CoA(4-) + phosphate in the intracellular. acetyl-CoA:phosphate acetyltransferase (EC 2.3.1.8), encoded by BMWSH_0077.
- H(+) + L-cysteate(1-) <-> CO(2) + taurine in the intracellular. 3-Sulfo-L-alanine carboxy-lyase (taurine-forming) (EC 4.1.1.-, 4.1.1.15, 4.1.1.29), encoded by BMWSH_2746.
- H(+) + 3-sulfino-L-alanine <-> CO(2) + hypotaurine zwitterion in the intracellular. 3-Sulfino-L-alanine carboxy-lyase (EC 4.1.1.15, 4.1.1.29), encoded by BMWSH_2746.
- taurine + (5-L-Glutamyl)-peptide <-> a peptide + 5-Glutamyl-taurine in the intracellular. (5-L-glutamyl)-peptide:taurine 5-glutamyltransferase (EC 2.3.2.2), encoded by BMWSH_1323 or BMWSH_1869 or BMWSH_2175 or BMWSH_3675 or BMWSH_4140 or BMWSH_4238 or BMWSH_4240.
- acetyl phosphate(2-) + ADP <-> acetate + ATP in the intracellular. ATP:acetate phosphotransferase (EC 2.7.2.1, 2.7.2.15), encoded by BMWSH_0456.